One subsystem of Path2Models BMID000000141774, a genome-scale metabolic model of Polaromonas sp. (strain JS666 / ATCC BAA-500): 19 reactions and 50 genes.
The model assigns no subsystems; reactions are grouped by the KEGG pathway of their KEGG reaction, so a group may be only a fragment of its pathway. Arrows are two-way because the pipeline did not curate directions.

- H(+) + H2O + 4-Imidazolone-5-propanoate ⇌ H(+) + N-formimidoyl-L-glutamate(1-) in the intracellular. 4-imidazolone-5-propanoate amidohydrolase (EC 3.5.2.7), encoded by Bpro_1035 or MetaCyc_GHI4_1756_MONOMER.
- H2O + N-formimidoyl-L-glutamate(1-) ⇌ N-formyl-L-glutamate(2-) + NH4(+) in the intracellular. N-Formimino-L-glutamate iminohydrolase (EC 3.5.3.13), encoded by Bpro_1034 or MetaCyc_GHI4_1755_MONOMER.
- formate + L-glutamate ⇌ N-formyl-L-glutamate(2-) + H2O in the intracellular. N-Formyl-L-glutamate amidohydrolase (EC 3.5.1.68), encoded by Bpro_1166 or Bpro_2708 or MetaCyc_GHI4_1887_MONOMER or MetaCyc_GHI4_3429_MONOMER.
- NH4(+) + trans-urocanate ⇌ L-histidine zwitterion in the intracellular. L-histidine ammonia-lyase (urocanate-forming) (EC 4.3.1.3), encoded by Bpro_1043 or Bpro_1157 or Bpro_1160 or Bpro_5198 or MetaCyc_GHI4_1764_MONOMER or MetaCyc_GHI4_1878_MONOMER or MetaCyc_GHI4_1881_MONOMER.
- H2O + L-histidinal + NAD(+) ⇌ 2 H(+) + NADH(2-) + L-histidine zwitterion in the intracellular. L-histidinal:NAD+ oxidoreductase (EC 1.1.1.23), encoded by Bpro_0804 or MetaCyc_GHI4_1525_MONOMER.
- 2 H(+) + NADH(2-) + imidazole-4-acetate ⇌ imidazole-4-acetaldehyde + H2O + NAD(+) in the intracellular. Imidazole acetaldehyde:NAD+ oxidoreductase (EC 1.2.1.3), encoded by Bpro_2290 or Bpro_2844 or Bpro_3221 or Bpro_3422 or Bpro_3952 or Bpro_4570 or Bpro_5303 or MetaCyc_GHI4_3011_MONOMER or MetaCyc_GHI4_5288_MONOMER.
- H(+) + NADH(2-) + L-histidinal ⇌ L-histidinol(1+) + NAD(+) in the intracellular. L-Histidinol:NAD+ oxidoreductase (EC 1.1.1.23), encoded by Bpro_0804 or MetaCyc_GHI4_1525_MONOMER.
- L-histidinol(1+) + phosphate ⇌ L-histidinol phosphate(1-) + H2O in the intracellular. L-Histidinol-phosphate phosphohydrolase (EC 3.1.3.15), encoded by MetaCyc_GHI4_1527_MONOMER.
- 3-(imidazol-4-yl)-2-oxopropyl phosphate(2-) + L-glutamate ⇌ L-histidinol phosphate(1-) + 2-oxoglutarate in the intracellular. 5-Amino-2-oxopentanoate:2-oxoglutarate aminotransferase (EC 2.6.1.9), encoded by Bpro_0805 or Bpro_1696 or Bpro_2761 or MetaCyc_GHI4_1526_MONOMER or MetaCyc_GHI4_2417_MONOMER.
- H(+) + H2O + 4-oxoglutaramate ⇌ H(+) + NH4(+) + 2-oxoglutarate in the intracellular. R00270, no gene assigned.
- H2O + N-formimidoyl-L-glutamate(1-) ⇌ formamide + L-glutamate in the intracellular. N-Formimino-L-glutamate formiminohydrolase (EC 3.5.3.8), no gene assigned.
- H(+) + D-erythro-1-(imidazol-4-yl)glycerol 3-phosphate(2-) + 5-amino-1-(5-phospho-D-ribosyl)imidazole-4-carboxamide(2-) + L-glutamate ⇌ 5-[(5-phospho-1-deoxy-D-ribulos-1-ylimino)methylamino]-1-(5-phospho-D-ribosyl)imidazole-4-carboxamide + L-glutamine zwitterion in the intracellular. R04558 (EC 2.4.2.-, 4.1.3.-), encoded by Bpro_0809 or Bpro_0807 or MetaCyc_GHI4_1528_MONOMER or MetaCyc_GHI4_1530_MONOMER.
- 1-(5-phospho-D-ribosyl)-5-[(5-phospho-D-ribosylamino)methylideneamino]imidazole-4-carboxamide(4-) ⇌ 5-[(5-phospho-1-deoxy-D-ribulos-1-ylimino)methylamino]-1-(5-phospho-D-ribosyl)imidazole-4-carboxamide in the intracellular. N-(5'-Phospho-D-ribosylformimino)-5-amino-1- (5''-phospho-D-ribosyl)-4-imidazolecarboxamide ketol-isomerase (EC 5.3.1.16), encoded by Bpro_0808 or MetaCyc_GHI4_1529_MONOMER.
- H(+) + 4-Imidazolone-5-propanoate ⇌ H(+) + H2O + trans-urocanate in the intracellular. 4,5-Dihydro-4-oxo-5-imidazolepropanoate hydro-lyase (EC 4.2.1.49), encoded by Bpro_1042 or Bpro_1164 or MetaCyc_GHI4_1763_MONOMER or MetaCyc_GHI4_1885_MONOMER.
- ATP + 5-phosphoribosyl diphosphate ⇌ diphosphate(3-) + 1-(5-phospho-D-ribosyl)-ATP in the intracellular. 1-(5-phospho-D-ribosyl)-ATP:diphosphate phospho-alpha-D-ribosyl-transferase (EC 2.4.2.17), encoded by Bpro_0803 or Bpro_2598 or MetaCyc_GHI4_1524_MONOMER.
- H(+) + diphosphate(3-) + 1-(5-phosphoribosyl)-5'-AMP ⇌ 1-(5-phospho-D-ribosyl)-ATP + H2O in the intracellular. Phosphoribosyl-ATP pyrophosphohydrolase (EC 3.6.1.31), encoded by Bpro_0811 or MetaCyc_GHI4_1532_MONOMER.
- 3-(imidazol-4-yl)-2-oxopropyl phosphate(2-) + H2O ⇌ D-erythro-1-(imidazol-4-yl)glycerol 3-phosphate(2-) in the intracellular. D-erythro-1-(Imidazol-4-yl)glycerol 3-phosphate hydro-lyase (EC 4.2.1.19), encoded by Bpro_0806 or MetaCyc_GHI4_1527_MONOMER.
- 1-(5-phospho-D-ribosyl)-5-[(5-phospho-D-ribosylamino)methylideneamino]imidazole-4-carboxamide(4-) ⇌ 1-(5-phosphoribosyl)-5'-AMP + H2O in the intracellular. 1-(5-phospho-D-ribosyl)-AMP 1,6-hydrolase (EC 3.5.4.19), encoded by Bpro_0810 or MetaCyc_GHI4_1531_MONOMER.
- H(+) + H2O + 4-Imidazolone-5-propanoate ⇌ H(+) + formyl-isoglutamine in the intracellular. R04282, no gene assigned.

Subsystem: Histidine metabolism